One subsystem of 675806.3 (emmamglass/ProbioticsAndWomensHealth), a genome-scale metabolic model of Vibrio mimicus MB451: 21 reactions and 26 genes.
The model file names no subsystems; reactions are grouped by the subsystem or pathway that their identifiers have in BiGG, VMH, KEGG or MetaCyc, so a group may be only a fragment of its pathway.
The model names genes by KEGG entries, such as vmi:AL543_13660. These are probably homologs, not this organism's own genes.

reaction | equation | compartment | EC | gene rule | PMID
D-Glycero-Alpha-D-Manno-Heptose 1,7-Bisphosphate 7-Phosphohydrolase | (5R)-5-[(1R)-1-hydroxy-2-(phosphonatooxy)ethyl]-1-O-phosphonato-alpha-D-lyxopyranose + H2O <=> 1-O-phosphonato-D-glycero-alpha-D-manno-heptopyranose + Phosphate | cytosol | 3.1.3.83 | vmi:AL543_13660 or cjz:M635_02805 | -
2-Dehydro-3-deoxy-D-octonate-8-phosphate | D-Arabinose5-phosphate + H2O + Phosphoenolpyruvate => Phosphate + 3-Deoxy-D-manno-octulosonate8-phosphate | cytosol | 2.5.1.55, 4.1.2.16 | vmi:AL543_20135 | -
3-Deoxy-Manno-Octulosonate-8-Phosphatase | 3-Deoxy-D-manno-octulosonate8-phosphate + H2O => KDO + Phosphate | cytosol | 3.1.3.45 | vmi:AL543_07495 | -
CTP:3-deoxy-D-manno-octulosonate cytidylyltransferase | CTP + KDO => CMP-KDO + PPi + H+ | cytosol | 2.7.7.38 | vmi:AL543_18525 or lyj:FKV23_08795 | -
Cmp-3-Deoxy-D-Manno-Oct-2-Ulosonate:(Kdo)-Lipid Iva 3-Deoxy-D-Manno-Oct-2-Ulosonate Transferase | KDO-lipid IV(A) + CMP-KDO <=> kdo2-lipid iva + CMP + H+ | cytosol | 2.4.99.13 | hor:Hore_18890 or vmi:AL543_10260 | -
LAUROYLACYLTRAN-RXN | kdo2-lipid iva + Dodecanoyl-ACP <=> Lauroyl-KDO2-lipid IV(A) + ACP | cytosol | 2.3.1.-, 2.3.1.241 | vmi:AL543_10165 | -
Endotoxin Synthesis (myristoyl transferase) | kdo2-lipid a + ACP <=> Lauroyl-KDO2-lipid IV(A) + Myristoyl-ACP | cytosol | 2.3.1.- | btrh:F543_17070 or vch:VC0212 | -
(R)-3-Hydroxytetradecanoly-[Acyl-Carrier-Protein]:Udp-N-Acetyl-Glucosamine 3-O-(3-Hydroxytetradecanoyl)Transferase | UDP-N-acetylglucosamine + H+ + HMA <=> UDP-3-O-(beta-hydroxymyristoyl)-N-acetylglucosamine + ACP | cytosol | 2.3.1.129 | vmi:AL543_06080 | -
LpxC deacetylase | H2O + UDP-3-O-(beta-hydroxymyristoyl)-N-acetylglucosamine <=> Acetate + UDP-3-O-(beta-hydroxymyristoyl)-D-glucosamine | cytosol | 3.5.1.108 | vmi:AL543_06775 | -
(3R)-3-Hydroxymyristoyl-[Acyl-Carrier Protein]:Udp-3-O-[(3R)-3-Hydroxymyristoyl]-Alpha-D-Glucosamine N-Acetyltransferase | UDP-2,3-bis(3-hydroxytetradecanoyl)glucosamine + ACP <=> UDP-3-O-(beta-hydroxymyristoyl)-D-glucosamine + HMA | cytosol | 2.3.1.191 | saz:Sama_2251 or vmi:AL543_06090 | -
Cmp-3-Deoxy-D-Manno-Oct-2-Ulosonate:Lipid Iva 3-Deoxy-D-Manno-Oct-2-Ulosonate Transferase | CMP-KDO + Lipid IV(A) <=> KDO-lipid IV(A) + CMP + H+ | cytosol | 2.4.99.12 | hor:Hore_18890 or vmi:AL543_10260 | -
Atp:(Kdo)-Lipid Iva 3-Deoxy-Alpha-D-Manno-Oct-2-Ulopyranose 4-Phosphotransferase | ATP + KDO-lipid IV(A) <=> 4-O-Phospho-alpha-Kdo-(2->6)-lipid IVA + ADP + H+ | cytosol | 2.7.1.166 | vmi:AL543_10235 | -
sedoheptulose 7-phosphate isomerase | Sedoheptulose7-phosphate <=> D-Glycero-D-manno-heptose7-phosphate | cytosol | 5.3.1.28 | kus:B9G99_16230 or fne:FSDG_01042 or vmi:AL543_20470 | -
D-glycero-D-manno-heptose 7-phosphate kinase | D-Glycero-D-manno-heptose7-phosphate + ATP <=> D-Glycero-D-manno-heptose1-7-bisphosphate + ADP + H+ | cytosol | 2.7.1.167 | vmi:AL543_06980 | -
D-Glycero-Beta-D-Manno-Heptose 1,7-Bisphosphate 7-Phosphohydrolase | H2O + D-Glycero-D-manno-heptose1-7-bisphosphate <=> Phosphate + D-Glycero-D-manno-heptose1-phosphate | cytosol | 3.1.3.82 | vmi:AL543_13660 or cjz:M635_02805 | -
D-glycero-D-manno-hepose 1-phosphate adenyltransferase | D-Glycero-D-manno-heptose1-phosphate + ATP => ADP-D-glycero-D-manno-heptose + PPi | cytosol | 2.7.7.70 | vmi:AL543_06980 | -
ADP-D-glycero-D-manno-heptose 6-epimerase | ADP-D-glycero-D-manno-heptose <=> ADP-L-glycero-D-manno-heptose | cytosol | 5.1.3.20 | vcx:VAA049_3462 | -
D-glycero-alpha-D-manno-heptose 7-phosphate aldose-ketose-isomerase | Sedoheptulose7-phosphate <=> (5R)-5-[(1R)-1-hydroxy-2-(phosphonatooxy)ethyl]-alpha-D-lyxopyranose | cytosol | 5.3.1.28 | kus:B9G99_16230 or fne:FSDG_01042 or vmi:AL543_20470 | -
Udp-2,3-Diacylglucosamine Pyrophosphatase | H2O + UDP-2,3-bis(3-hydroxytetradecanoyl)glucosamine => 2 H+ + UMP + Lipid X | cytosol | 3.6.1.54 | vmi:AL543_18370 | -
Udp-2,3-Bis(3-Hydroxytetradecanoyl)Glucosamine:2,3-Bis-(3-Hydroxytetradecanoyl)-Alpha-D-Glucosaminyl-1-Phosphate 2,3-Bis(3-Hydroxytetradecanoyl)-Glucosaminyltransferase | Lipid X + UDP-2,3-bis(3-hydroxytetradecanoyl)glucosamine <=> Lipid A disaccharide + UDP | cytosol | 2.4.1.182 | bacc:BRDCF_p905 or vmi:AL543_06075 | -
Lipid-A 4'-Kinase | Lipid A disaccharide + ATP <=> Lipid IV(A) + ADP + H+ | cytosol | 2.7.1.130 | vmi:AL543_18535 or net:Neut_2110 | -

Genes: btrh:F543_17070, vch:VC0212, vmi:AL543_06980, vmi:AL543_13660, cjz:M635_02805, vmi:AL543_06080, saz:Sama_2251, vmi:AL543_06090, vmi:AL543_07495, vmi:AL543_18535, net:Neut_2110, vmi:AL543_20135, vmi:AL543_18525, lyj:FKV23_08795, hor:Hore_18890, vmi:AL543_10260, vcx:VAA049_3462, vmi:AL543_10165, kus:B9G99_16230, fne:FSDG_01042, vmi:AL543_20470, vmi:AL543_10235, bacc:BRDCF_p905, vmi:AL543_06075, vmi:AL543_18370, vmi:AL543_06775

Subsystem: Lipopolysaccharide biosynthesis